One subsystem of model_Enovogranatense_root (Grupo-de-Diseno-de-Productos-y-Procesos/GEMs-E.-novogranatense), a genome-scale metabolic model of an organism or community that the file does not name: 3 reactions and 1 gene.
The model file names no subsystems; reactions are grouped by the subsystem or pathway that their identifiers have in BiGG, VMH, KEGG or MetaCyc, so a group may be only a fragment of its pathway.

reaction | equation | compartment | EC | gene rule | PMID
GGTT | Isopentenyldiphosphate + Geranylgeranyl diphosphate <=> PPi + H+ + pendp | d0 | 2.5.1.81 | KAJ8770776.1 | -
GGTT | Isopentenyldiphosphate + Geranylgeranyl diphosphate <=> PPi + H+ + pendp | m0 | 2.5.1.81 | KAJ8770776.1 | -
GGTT | Isopentenyldiphosphate + Geranylgeranyl diphosphate <=> PPi + H+ + pendp | r0 | 2.5.1.81 | KAJ8770776.1 | -

Subsystem: ophiobolin F biosynthesis